Biotin metabolism in an organism or community that the file does not name
Subsystem of cvulgaris_SEED_model (BioSystemsUM/merlinv4_paper), a genome-scale metabolic model of an organism or community that the file does not name. It holds 3 reactions and 5 genes.
The model file names no subsystems; reactions are grouped by the subsystem or pathway that their identifiers have in BiGG, VMH, KEGG or MetaCyc, so a group may be only a fragment of its pathway.

- L-Alanine + H+ + Pimeloyl-CoA -> CoA + CO2 + 8-Amino-7-oxononanoate in the cytosol_0. 6 Carboxyhexanoyl CoA L alanine C carboxyhexanoyltransferase decarboxylating (EC 2.3.1.47), encoded by maker_Scaffold_777-augustus-gene-0.71-mRNA-1 or genemark_Scaffold_76-abinit-gene-0.46-mRNA-1 or genemark_Scaffold_1404-abinit-gene-0.9-mRNA-1.
- S-Adenosyl-L-methionine + 8-Amino-7-oxononanoate <-> 7-8-Diaminononanoate + S-Adenosyl-4-methylthio-2-oxobutanoate in the mitochondria_0. S-Adenosyl-L-methionine:8-amino-7-oxononanoate aminotransferase (EC 2.6.1.62), encoded by genemark_Scaffold_76-abinit-gene-0.48-mRNA-1 or maker_Scaffold_627-augustus-gene-0.41-mRNA-1.
- ATP + CO2 + 7-8-Diaminononanoate -> ADP + Phosphate + 3 H+ + Dethiobiotin in the mitochondria_0. 7,8-Diaminononanoate:carbon-dioxide cyclo-ligase (EC 6.3.3.3), encoded by maker_Scaffold_627-augustus-gene-0.41-mRNA-1 or genemark_Scaffold_76-abinit-gene-0.48-mRNA-1.